# 2-Oxocarboxylic acid metabolism - Limnohabitans sp. MORI2
KEGG pathway limm01210
Organism: Limnohabitans sp. MORI2 (Prokaryotes > Bacteria > Betaproteobacteria > Limnohabitans)
Genes are placed on KEGG's reference pathway by orthology. The organism may not use every step.
Only part of this genome's gene assignments is listed here.
Class: Pathway map

2-Oxocarboxylic acids, also called 2-oxo acids and alpha-keto acids, are the most elementary set of metabolites that includes pyruvate (2-oxopropanoate), 2-oxobutanoate, oxaloacetate (2-oxosuccinate) and 2-oxoglutarate. This diagram illustrates the architecture of chain extension and modification reaction modules for 2-oxocarboxylic acids. The chain extension module RM001 is a tricarboxylic pathway where acetyl-CoA derived carbon is used to extend the chain length by one. The chain modification modules RM002 (including RM032) and RM033, together with a reductive amination step (RC00006 or RC00036), generate basic and branched-chain amino acids, respectively. The modification module RM030 is used in the biosynthesis of glucosinolates, a class of plant secondary metabolites, for conversion to oxime followed by addition of thio-glucose moiety. Furthermore, the chain extension from 2-oxoadipate to 2-oxosuberate is followed by coenzyme B biosynthesis in methonogenic archaea.

Valine/isoleucine biosynthesis, pyruvate => valine / 2-oxobutanoate => isoleucine (module M00019, complete in this genome)
1. Pyruvate => (S)-2-Acetolactate. (S)-2-Acetolactate + CO2 <=> 2 Pyruvate (R00226, EC 2.2.1.6). Catalysed by acetolactate synthase I/III small subunit: ilvH (LMORI2_11390).
2. (S)-2-Acetolactate <=> 3-Hydroxy-3-methyl-2-oxobutanoic acid (R05071, EC 1.1.1.86). Catalysed by ketol-acid reductoisomerase: ilvC (LMORI2_11400).
3. 3-Hydroxy-3-methyl-2-oxobutanoic acid => (R)-2,3-Dihydroxy-3-methylbutanoate. (R)-2,3-Dihydroxy-3-methylbutanoate + NADP+ <=> 3-Hydroxy-3-methyl-2-oxobutanoic acid + NADPH + H+ (R04440, EC 1.1.1.86). Catalysed by ketol-acid reductoisomerase: ilvC.
  Alternative to steps 2-3: (S)-2-Acetolactate => (R)-2,3-Dihydroxy-3-methylbutanoate. (R)-2,3-Dihydroxy-3-methylbutanoate + NADP+ <=> (S)-2-Acetolactate + NADPH + H+ (R04439, EC 1.1.1.86). Catalysed by ketol-acid reductoisomerase: ilvC.
4. (R)-2,3-Dihydroxy-3-methylbutanoate => 3-Methyl-2-oxobutanoic acid. (R)-2,3-Dihydroxy-3-methylbutanoate <=> 3-Methyl-2-oxobutanoic acid + H2O (R04441, EC 4.2.1.9). Catalysed by dihydroxy-acid dehydratase: ilvD (LMORI2_09490).
5. 3-Methyl-2-oxobutanoic acid <=> L-Valine. L-Valine + 2-Oxoglutarate <=> 3-Methyl-2-oxobutanoic acid + L-Glutamate (R01214, EC 2.6.1.42). Catalysed by branched-chain amino acid aminotransferase: ilvE (LMORI2_00690).
6. New starting compound: 2-Oxobutanoate => (S)-2-Aceto-2-hydroxybutanoate. Pyruvate + 2-Oxobutanoate <=> (S)-2-Aceto-2-hydroxybutanoate + CO2 (R08648, EC 2.2.1.6). Catalysed by acetolactate synthase I/III small subunit: ilvH.
7. (S)-2-Aceto-2-hydroxybutanoate <=> (R)-3-Hydroxy-3-methyl-2-oxopentanoate (R05069, EC 1.1.1.86). Catalysed by ketol-acid reductoisomerase: ilvC.
8. (R)-3-Hydroxy-3-methyl-2-oxopentanoate => (R)-2,3-Dihydroxy-3-methylpentanoate. (R)-2,3-Dihydroxy-3-methylpentanoate + NADP+ <=> (R)-3-Hydroxy-3-methyl-2-oxopentanoate + NADPH + H+ (R05068, EC 1.1.1.86). Catalysed by ketol-acid reductoisomerase: ilvC.
9. (R)-2,3-Dihydroxy-3-methylpentanoate => (S)-3-Methyl-2-oxopentanoic acid. (R)-2,3-Dihydroxy-3-methylpentanoate <=> (S)-3-Methyl-2-oxopentanoic acid + H2O (R05070, EC 4.2.1.9). Catalysed by dihydroxy-acid dehydratase: ilvD.
10. (S)-3-Methyl-2-oxopentanoic acid <=> L-Isoleucine. L-Isoleucine + 2-Oxoglutarate <=> (S)-3-Methyl-2-oxopentanoic acid + L-Glutamate (R02199, EC 2.6.1.42). Catalysed by branched-chain amino acid aminotransferase: ilvE.

Citrate cycle, first carbon oxidation, oxaloacetate => 2-oxoglutarate (module M00010, complete in this genome)
1. Oxaloacetate + Acetyl-CoA => Citrate. Citrate + CoA <=> Acetyl-CoA + H2O + Oxaloacetate (R00351, EC 2.3.3.1). Catalysed by citrate synthase: gltA (LMORI2_06930).
2. Citrate => Isocitrate. Citrate <=> cis-Aconitate + H2O (R01325, EC 4.2.1.3). Catalysed by aconitate hydratase 2 / 2-methylisocitrate dehydratase: acnB (LMORI2_07030). Then: Isocitrate <=> cis-Aconitate + H2O (R01900, EC 4.2.1.3). Catalysed by aconitate hydratase 2 / 2-methylisocitrate dehydratase: acnB. Alternatively: Citrate <=> Isocitrate (R01324, EC 4.2.1.3). Catalysed by aconitate hydratase 2 / 2-methylisocitrate dehydratase: acnB.
3. Isocitrate => 2-Oxoglutarate. Isocitrate + NADP+ <=> Oxalosuccinate + NADPH + H+ (R01899, EC 1.1.1.42). Catalysed by isocitrate dehydrogenase: icd2 (LMORI2_10010), icd (LMORI2_11930). Then: Oxalosuccinate <=> 2-Oxoglutarate + CO2 (R00268, EC 1.1.1.42). Catalysed by isocitrate dehydrogenase: icd2, icd. Alternatively: Isocitrate + NADP+ <=> 2-Oxoglutarate + CO2 + NADPH + H+ (R00267, EC 1.1.1.42). Catalysed by isocitrate dehydrogenase: icd2, icd.

Ornithine biosynthesis, glutamate => ornithine (module M00028, complete in this genome)
1. L-Glutamate => N-Acetyl-L-glutamate. Acetyl-CoA + L-Glutamate <=> CoA + N-Acetyl-L-glutamate (R00259, EC 2.3.1.1). Catalysed by amino-acid N-acetyltransferase: argA (LMORI2_10570).
2. N-Acetyl-L-glutamate => N-Acetyl-L-glutamate 5-phosphate. ATP + N-Acetyl-L-glutamate <=> ADP + N-Acetyl-L-glutamate 5-phosphate (R02649, EC 2.7.2.8). Catalysed by acetylglutamate kinase: argB (LMORI2_02980).
3. N-Acetyl-L-glutamate 5-phosphate => N-Acetyl-L-glutamate 5-semialdehyde. N-Acetyl-L-glutamate 5-semialdehyde + Orthophosphate + NADP+ <=> N-Acetyl-L-glutamate 5-phosphate + NADPH + H+ (R03443, EC 1.2.1.38). Catalysed by N-acetyl-gamma-glutamyl-phosphate reductase: argC2 (LMORI2_24270).
4. N-Acetyl-L-glutamate 5-semialdehyde => N-Acetylornithine. N-Acetylornithine + 2-Oxoglutarate <=> N-Acetyl-L-glutamate 5-semialdehyde + L-Glutamate (R02283, EC 2.6.1.11). Catalysed by acetylornithine/N-succinyldiaminopimelate aminotransferase: argD1 (LMORI2_07090).
5. N-Acetylornithine => L-Ornithine. Reaction R00669 or R02282.

Leucine biosynthesis, 2-oxoisovalerate => 2-oxoisocaproate (module M00432, complete in this genome)
1. 3-Methyl-2-oxobutanoic acid + Acetyl-CoA => alpha-Isopropylmalate. alpha-Isopropylmalate + CoA <=> Acetyl-CoA + 3-Methyl-2-oxobutanoic acid + H2O (R01213, EC 2.3.3.13). Catalysed by 2-isopropylmalate synthase: leuA (LMORI2_11420).
2. alpha-Isopropylmalate => (2R,3S)-3-Isopropylmalate. alpha-Isopropylmalate <=> 2-Isopropylmaleate + H2O (R03968, EC 4.2.1.33). Catalysed by 3-isopropylmalate/(R)-2-methylmalate dehydratase large subunit: leuC (LMORI2_19100); 3-isopropylmalate/(R)-2-methylmalate dehydratase small subunit: leuD (LMORI2_19110). Then: (2R,3S)-3-Isopropylmalate <=> 2-Isopropylmaleate + H2O (R04001, EC 4.2.1.33). Catalysed by 3-isopropylmalate/(R)-2-methylmalate dehydratase large subunit: leuC; 3-isopropylmalate/(R)-2-methylmalate dehydratase small subunit: leuD.
3. (2R,3S)-3-Isopropylmalate => 4-Methyl-2-oxopentanoate. (2R,3S)-3-Isopropylmalate + NAD+ <=> (2S)-2-Isopropyl-3-oxosuccinate + NADH + H+ (R04426, EC 1.1.1.85). Catalysed by 3-isopropylmalate dehydrogenase: leuB (LMORI2_19120). Then: 4-Methyl-2-oxopentanoate + CO2 <=> (2S)-2-Isopropyl-3-oxosuccinate (R01652). Non-enzymatic.

Isoleucine biosynthesis, pyruvate => 2-oxobutanoate (module M00535, partly present)
1. Pyruvate => (R)-2-Methylmalate. Reaction R07399.
2. (R)-2-Methylmalate => 2-Methylmaleate. (R)-2-Methylmalate <=> 2-Methylmaleate + H2O (R03896, EC 4.2.1.35). Catalysed by 3-isopropylmalate/(R)-2-methylmalate dehydratase large subunit: leuC; 3-isopropylmalate/(R)-2-methylmalate dehydratase small subunit: leuD.
3. 2-Methylmaleate => D-erythro-3-Methylmalate. 2-Methylmaleate + H2O <=> D-erythro-3-Methylmalate (R03898, EC 4.2.1.35). Catalysed by 3-isopropylmalate/(R)-2-methylmalate dehydratase large subunit: leuC; 3-isopropylmalate/(R)-2-methylmalate dehydratase small subunit: leuD.
4. D-erythro-3-Methylmalate => 2-Oxobutanoate. 2-Oxobutanoate + CO2 + NADH + H+ <=> D-erythro-3-Methylmalate + NAD+ (R00994, EC 1.1.1.85). Catalysed by 3-isopropylmalate dehydrogenase: leuB.

Further reactions
  4-Phospho-L-aspartate => L-Aspartate 4-semialdehyde. L-Aspartate 4-semialdehyde + Orthophosphate + NADP+ <=> 4-Phospho-L-aspartate + NADPH + H+ (R02291, EC 1.2.1.11). Catalysed by aspartate-semialdehyde dehydrogenase: asd (LMORI2_19130).
  2-Oxoglutarate => Succinyl-CoA. 2-Oxoglutarate + CoA + NAD+ <=> Succinyl-CoA + CO2 + NADH + H+ (R08549, EC 1.2.1.105). Catalysed by 2-oxoglutarate dehydrogenase E1 component: sucA (LMORI2_13750); 2-oxoglutarate dehydrogenase E2 component (dihydrolipoamide succinyltransferase): sucB (LMORI2_13740).
  2-Oxoadipate => Glutaryl-CoA. 2-Oxoadipate + CoA + NAD+ <=> Glutaryl-CoA + CO2 + NADH + H+ (R01933, EC 1.2.1.-). Catalysed by 2-oxoglutarate dehydrogenase E2 component (dihydrolipoamide succinyltransferase): sucB.
  Pyruvate => Acetyl-CoA. Pyruvate + CoA + NAD+ <=> Acetyl-CoA + CO2 + NADH + H+ (R00209, EC 1.2.1.104). Catalysed by pyruvate dehydrogenase E1 component: aceE (LMORI2_14020); pyruvate dehydrogenase E2 component (dihydrolipoyllysine-residue acetyltransferase): aceF (LMORI2_14010).
  2-Oxobutanoate <=> (S)-2-Aminobutanoate. (S)-2-Aminobutanoate + 2-Oxoglutarate <=> 2-Oxobutanoate + L-Glutamate (R10991, EC 2.6.1.42). Catalysed by branched-chain amino acid aminotransferase: ilvE.
  alpha-Isopropylmalate => (2R,3S)-3-Isopropylmalate. (2R,3S)-3-Isopropylmalate <=> alpha-Isopropylmalate (R10170, EC 4.2.1.33). Catalysed by 3-isopropylmalate/(R)-2-methylmalate dehydratase large subunit: leuC; 3-isopropylmalate/(R)-2-methylmalate dehydratase small subunit: leuD.
  (2R,3S)-3-Isopropylmalate => 4-Methyl-2-oxopentanoate. (2R,3S)-3-Isopropylmalate + NAD+ <=> 4-Methyl-2-oxopentanoate + CO2 + NADH + H+ (R10052, EC 1.1.1.85). Catalysed by 3-isopropylmalate dehydrogenase: leuB.
  4-Methyl-2-oxopentanoate <=> L-Leucine. L-Leucine + 2-Oxoglutarate <=> 4-Methyl-2-oxopentanoate + L-Glutamate (R01090, EC 2.6.1.42). Catalysed by branched-chain amino acid aminotransferase: ilvE.
  2-(2'-Methylthio)ethylmalic acid <=> 3-(2'-Methylthio)ethylmalic acid (R08620, EC 4.2.1.170). Catalysed by 3-isopropylmalate/(R)-2-methylmalate dehydratase large subunit: leuC.
  Links 2-Oxo-5-methylthiopentanoic acid and Homomethionine. 2-Oxo-5-methylthiopentanoic acid + L-Amino acid <=> Homomethionine + 2-Oxo acid (R08622, EC 2.6.1.-). Catalysed by branched-chain amino acid aminotransferase: ilvE.
  2-(3'-Methylthio)propylmalic acid <=> 3-(3'-Methylthio)propylmalic acid (R08624, EC 4.2.1.170). Catalysed by 3-isopropylmalate/(R)-2-methylmalate dehydratase large subunit: leuC.
  Links 2-Oxo-6-methylthiohexanoic acid and Dihomomethionine. 2-Oxo-6-methylthiohexanoic acid + L-Amino acid <=> Dihomomethionine + 2-Oxo acid (R08626, EC 2.6.1.-). Catalysed by branched-chain amino acid aminotransferase: ilvE.
  2-(4'-Methylthio)butylmalic acid <=> 3-(4'-Methylthio)butylmalic acid (R08628, EC 4.2.1.170). Catalysed by 3-isopropylmalate/(R)-2-methylmalate dehydratase large subunit: leuC.
  2-(5'-Methylthio)pentylmalic acid <=> 3-(5'-Methylthio)pentylmalic acid (R08634, EC 4.2.1.170). Catalysed by 3-isopropylmalate/(R)-2-methylmalate dehydratase large subunit: leuC.
  2-(6'-Methylthio)hexylmalic acid <=> 3-(6'-Methylthio)hexylmalic acid (R08641, EC 4.2.1.170). Catalysed by 3-isopropylmalate/(R)-2-methylmalate dehydratase large subunit: leuC.
  2-(7'-Methylthio)heptylmalic acid <=> 3-(7'-Methylthio)heptylmalic acid (R08645, EC 4.2.1.170). Catalysed by 3-isopropylmalate/(R)-2-methylmalate dehydratase large subunit: leuC.

Modules complete in this genome
  Valine/isoleucine biosynthesis, pyruvate => valine / 2-oxobutanoate => isoleucine (M00019)
  Ornithine biosynthesis, glutamate => ornithine (M00028)
  Citrate cycle, first carbon oxidation, oxaloacetate => 2-oxoglutarate (M00010)
  Citrate cycle, second carbon oxidation, 2-oxoglutarate => oxaloacetate (M00011)
  Leucine biosynthesis, 2-oxoisovalerate => 2-oxoisocaproate (M00432)
